One subsystem of Burkholderia pseudomallei K96243 SEED model (ModelSEED/ProjectNotebooks), a genome-scale metabolic model of Burkholderia pseudomallei K96243: 26 reactions and 17 genes.

- H2O + Adenosine <-> D-Ribose + Adenine in the cytosol. Adenosine ribohydrolase (EC 3.2.2.1), encoded by peg.634.
- H2O + Inosine <-> D-Ribose + HYXN in the cytosol. Inosine ribohydrolase (EC 3.2.2.1), encoded by peg.634.
- H2O + Guanosine <-> D-Ribose + Guanine in the cytosol. Guanosine ribohydrolase (EC 3.2.2.1), encoded by peg.634.
- H2O + Xanthosine <-> D-Ribose + XAN in the cytosol. Xanthosine ribohydrolase (EC 3.2.2.1), encoded by peg.634.
- Phosphate + H+ + Xanthosine <-> XAN + Ribose 1-phosphate in the cytosol. Xanthosine:orthophosphate ribosyltransferase (EC 2.4.2.1), encoded by peg.1822.
- Phosphate + H+ + Inosine <-> HYXN + Ribose 1-phosphate in the cytosol. inosine:orthophosphate ribosyltransferase (EC 2.4.2.1), encoded by peg.1822.
- Phosphate + H+ + Deoxyinosine <-> HYXN + deoxyribose-1-phosphate in the cytosol. Deoxyinosine:orthophosphate ribosyltransferase (EC 2.4.2.1), encoded by peg.1822.
- PRPP + HYXN -> PPi + IMP in the cytosol. IMP:pyrophosphate phosphoribosyltransferase (EC 2.4.2.8), encoded by peg.5557.
- H2O + NAD + IMP <-> NADH + H+ + XMP in the cytosol. IMP:NAD+ oxidoreductase (EC 1.1.1.205), encoded by (peg.3729) or (peg.4433).
- H2O + ATP + L-Glutamine + XMP -> PPi + AMP + L-Glutamate + H+ + GMP in the cytosol. Xanthosine-5'-phosphate:L-glutamine amido-ligase (AMP-forming) (EC 6.3.5.2), encoded by peg.4431.
- GTP + L-Aspartate + IMP -> Phosphate + GDP + 2 H+ + Adenylosuccinate in the cytosol. IMP:L-aspartate ligase (GDP-forming) (EC 6.3.4.4), encoded by peg.4376.
- Adenylosuccinate <-> AMP + Fumarate in the cytosol. N6-(1,2-Dicarboxyethyl)AMP AMP-lyase (EC 4.3.2.2), encoded by peg.5270.
- Phosphate + H+ + Adenosine <-> Adenine + Ribose 1-phosphate in the cytosol. Adenosine:orthophosphate ribosyltransferase (EC 2.4.2.1), encoded by peg.1822.
- H2O + AMP <-> ribose-5-phosphate + Adenine in the cytosol. AMP phosphoribohydrolase (EC 3.2.2.4), encoded by peg.1824.
- PRPP + Adenine -> PPi + AMP in the cytosol. AMP:pyrophosphate phosphoribosyltransferase (EC 2.4.2.7), encoded by peg.2801.
- Phosphate + H+ + Guanosine <-> Guanine + Ribose 1-phosphate in the cytosol. guanosine:orthophosphate ribosyltransferase (EC 2.4.2.1), encoded by peg.1822.
- PRPP + Guanine -> PPi + GMP in the cytosol. GMP:pyrophosphate phosphoribosyltransferase (EC 2.4.2.7), encoded by peg.5557.
- H2O + H+ + Guanine -> NH3 + XAN in the cytosol. Guanine aminohydrolase (EC 3.5.4.3), encoded by (peg.3963) or (peg.4888).
- H2O + H+ + Deoxyadenosine -> NH3 + Deoxyinosine in the cytosol. Deoxyadenosine aminohydrolase (EC 3.5.4.4), encoded by peg.4886.
- ATP + AMP <-> 2 ADP in the cytosol. ATP:AMP phosphotransferase (EC 2.7.4.3), encoded by peg.3203.
- ATP + Deoxyadenosine <-> ADP + dAMP in the cytosol. ATP:deoxyadenosine 5'-phosphotransferase (EC 2.7.1.76), encoded by peg.5533.
- ATP + dAMP <-> ADP + dADP in the cytosol. ATP:AMP phosphotransferase (EC 2.7.4.3), encoded by peg.3203.
- H2O + dGTP <-> H+ + Deoxyguanosine + Triphosphate in the cytosol. dGTP triphosphohydrolase (EC 3.1.5.1), encoded by peg.5324.
- ATP + Deoxyguanosine <-> ADP + dGMP in the cytosol. ATP:deoxyguanosine 5'-phosphotransferase (EC 2.7.1.113), encoded by peg.5533.
- H2O + H+ + Adenosine -> NH3 + Inosine in the cytosol. Adenosine aminohydrolase (EC 3.5.4.4), encoded by peg.4886.
- ATP + GDP <-> ADP + GTP in the cytosol. ATP:nucleoside-diphosphate phosphatransferase (EC 2.7.4.6), encoded by peg.4362.

Genes: peg.634, peg.1822, peg.5533, peg.4431, peg.5270, peg.4886, peg.3729, peg.4433, peg.1824, peg.3203, peg.5557, peg.2801, peg.4376, peg.3963, peg.4888, peg.5324, peg.4362

Subsystem: Purine conversions